Leptolyngbya_sp.O-77 (paromita98/RECONSTRUCTION-OF-GENOME-SCALE-METABOLIC-MODEL): fructan biosynthesis
Organism: an organism or community that the file does not name
3 reactions and 1 gene.

- 2 Sucrose <=> D-Glucose + 1F-beta-D-Fructosylsucrose in the cytosol. sucrose:sucrose 1'-beta-D-fructosyltransferase (EC 2.4.1.99), encoded by NZ_AP017367_1_398996_396423.
- 2 Sucrose <=> 1F-beta-D-Fructosylsucrose + beta-D-Glucose in the cytosol. sucrose:sucrose 1'-beta-D-fructosyltransferase (EC 2.4.1.99), encoded by NZ_AP017367_1_398996_396423.
- 2 Sucrose <=> 1F-beta-D-Fructosylsucrose + ALPHA-D-GLUCOSE in the cytosol. sucrose:sucrose 1'-beta-D-fructosyltransferase (EC 2.4.1.99), encoded by NZ_AP017367_1_398996_396423.